# Cardiolipin Biosynthesis CL(15:1(9Z)/20:1(13Z)/15:1(11Z)/20:1(13Z)) (PW012396)

Organism: Saccharomyces cerevisiae S288C
Source: YMDB

## Reactions of these enzymes among the pathway's metabolites
1. PA(15:1(9Z)/20:1(13Z)) + Hydrogen Ion + Cytidine triphosphate => Pyrophosphate + CDP-DG(15:1(9Z)/20:1(13Z)); enzyme: Phosphatidate cytidylyltransferase (CDS1), Phosphatidate cytidylyltransferase, mitochondrial (TAM41)
2. CDP-DG(15:1(9Z)/20:1(13Z)) + Glycerol 3-phosphate => PGP(15:1(9Z)/20:1(13Z)) + Hydrogen Ion + Cytidine monophosphate; enzyme: CDP-diacylglycerol--glycerol-3-phosphate 3-phosphatidyltransferase (PGS1)
3. PGP(15:1(9Z)/20:1(13Z)) + Water => Phosphate + PG(15:1(9Z)/20:1(13Z)); enzyme: Phosphatidylglycerophosphatase GEP4, mitochondrial (GEP4)
4. PG(15:1(9Z)/20:1(13Z)) + CDP-DG(15:1(11Z)/20:1(13Z)) => Cytidine monophosphate + Hydrogen Ion + CL(15:1(9Z)/20:1(13Z)/15:1(11Z)/20:1(13Z)); enzyme: Cardiolipin synthase (CRD1)
5. CL(15:1(9Z)/20:1(13Z)/15:1(11Z)/20:1(13Z)) => 1-MLCL(0:0/16:0/16:0/16:0); enzyme: Cld1p (N1P9W4)
6. 2-MLCL(16:0/16:0/16:0/0:0) => CL(15:1(9Z)/20:1(13Z)/15:1(11Z)/20:1(13Z)); enzyme: Taz1p (N1NWI7)

## Proteins
Probable 1-acyl-sn-glycerol-3-phosphate acyltransferase (SLC1, YDL052C, P33333); Glycerol-3-phosphate O-acyltransferase 1 (GPT1, YBL011W, P32784); Glycerol-3-phosphate O-acyltransferase 2 (GPT2, YKR067W, P36148); Lysophospholipid acyltransferase (ALE1, YOR175C, Q08548); CDP-diacylglycerol--glycerol-3-phosphate 3-phosphatidyltransferase (PGS1, YCL004W, P25578); Phosphatidate cytidylyltransferase (CDS1, YBR029C, P38221); Cardiolipin synthase (CRD1, YDL142C, Q07560); Lipase 5 (TGL5, YOR081C, Q12043); Lipase 4 (TGL4, YKR089C, P36165); Phosphatidylglycerophosphatase GEP4, mitochondrial (GEP4, YHR100C, P38812); Taz1p (N1NWI7); Cld1p (N1P9W4); Mitochondrial distribution and morphology protein 35 (MDM35, YKL053C-A, O60200); Mitochondrial distribution and morphology protein 10 (MDM10, YAL010C, P18409); Maintenance of mitochondrial morphology protein 1 (MMM1, YLL006W, P41800); Mitochondrial distribution and morphology protein 34 (MDM34, YGL219C, P53083); Phosphatidate cytidylyltransferase, mitochondrial (TAM41, YGR046W, P53230); Protein UPS1, mitochondrial (UPS1, YLR193C, Q05776); Lysophosphatidic acid:oleoyl-CoA acyltransferase 1 (LOA1, YPR139C, Q06508); Mitochondrial distribution and morphology protein 12 (MDM12, YOL009C, Q92328)

## Metabolites
Coenzyme A; Glycerol 3-phosphate; Pyrophosphate; LPA(16:0/0:0); Cytidine triphosphate; Palmityl-CoA; Dihydroxyacetone phosphate; Cytidine monophosphate; NADPH; NADP; hexadec-2-enoyl-CoA; palmitoyl-CoA; hydron; water; phosphate; PA(16:0/16:1(9Z)); CL(15:1(9Z)/20:1(13Z)/15:1(11Z)/20:1(13Z)); 1-MLCL(0:0/16:0/16:0/16:0); 2-MLCL(16:0/16:0/16:0/0:0); CDP-DG(15:1(11Z)/20:1(13Z)); CDP-DG(15:1(9Z)/20:1(13Z)); PA(15:1(9Z)/20:1(13Z)); PGP(15:1(9Z)/20:1(13Z)); PG(15:1(9Z)/20:1(13Z)); Glycerone phosphate